lane121s003963_shovill (franciscozorrilla/soil_auxo): Purine and Pyrimidine Biosynthesis
Organism: an organism or community that the file does not name
21 reactions and 20 genes.
The model file names no subsystems; reactions are grouped by the subsystem or pathway that their identifiers have in BiGG, VMH, KEGG or MetaCyc, so a group may be only a fragment of its pathway.

1. Adenylosuccinate synthase (ADSS), EC 6.3.4.4
   L-Aspartate + GTP + IMP -> N6-(1,2-Dicarboxyethyl)-AMP + GDP + 2 H+ + Phosphate  (cytosol)
   Genes: contig00003_459

2. Adenylsuccinate lyase (ADSL1r), EC 4.3.2.2
   N6-(1,2-Dicarboxyethyl)-AMP <-> AMP + Fumarate  (cytosol)
   Genes: contig00009_10

3. Adenylosuccinate lyase (ADSL2r), EC 4.3.2.2
   (S)-2-[5-Amino-1-(5-phospho-D-ribosyl)imidazole-4-carboxamido]succinate <-> 5-Amino-1-(5-Phospho-D-ribosyl)imidazole-4-carboxamide + Fumarate  (cytosol)
   Genes: contig00009_10

4. Phosphoribosylaminoimidazolecarboxamide formyltransferase (AICART), EC 2.1.2.3
   10-Formyltetrahydrofolate + 5-Amino-1-(5-Phospho-D-ribosyl)imidazole-4-carboxamide <-> 5-Formamido-1-(5-phospho-D-ribosyl)imidazole-4-carboxamide + 5,6,7,8-Tetrahydrofolate  (cytosol)
   Genes: contig00009_18

5. IMP cyclohydrolase (IMPC), EC 2.1.2.3, 3.5.4.10
   H2O + IMP <-> 5-Formamido-1-(5-phospho-D-ribosyl)imidazole-4-carboxamide  (cytosol)
   Genes: contig00009_18

6. Phosphoribosylglycinamide formyltransferase (GARFT), EC 2.1.2.2
   10-Formyltetrahydrofolate + N1-(5-Phospho-D-ribosyl)glycinamide <-> N2-Formyl-N1-(5-phospho-D-ribosyl)glycinamide + H+ + 5,6,7,8-Tetrahydrofolate  (cytosol)
   Genes: contig00009_17

7. Phosphoribosylformylglycinamidine synthase (PRFGS), EC 6.3.5.3
   ATP + N2-Formyl-N1-(5-phospho-D-ribosyl)glycinamide + L-Glutamine + H2O -> ADP + 2-(Formamido)-N1-(5-phospho-D-ribosyl)acetamidine + L-Glutamate + 2 H+ + Phosphate  (cytosol)
   Genes: contig00020_24

8. Phosphoribosylaminoimidazole synthase (PRAIS), EC 6.3.3.1
   ATP + 2-(Formamido)-N1-(5-phospho-D-ribosyl)acetamidine -> ADP + 5-amino-1-(5-phospho-D-ribosyl)imidazole + H+ + Phosphate  (cytosol)
   Genes: contig00009_16

9. Aspartate carbamoyltransferase (ASPCT), EC 2.1.3.2
   L-Aspartate + Carbamoyl phosphate -> N-Carbamoyl-L-aspartate + H+ + Phosphate  (cytosol)
   Genes: contig00004_371

10. Dihydroorotase (DHORTS), EC 3.5.2.3
   (S)-Dihydroorotate + H2O <-> N-Carbamoyl-L-aspartate + H+  (cytosol)
   Genes: contig00004_370

11. CTP synthase (glutamine) (CTPS2), EC 6.3.4.2
   ATP + L-Glutamine + H2O + UTP -> ADP + CTP + L-Glutamate + 2 H+ + Phosphate  (cytosol)
   Genes: contig00019_39

12. Dihydoorotic acid dehydrogenase  irreversible (DHORDi), EC 1.3.99.11
   (S)-Dihydroorotate + O2 -> Hydrogen peroxide + Orotate  (cytosol)
   Genes: contig00017_64

13. Orotate phosphoribosyltransferase (ORPT), EC 2.4.2.10
   Orotidine 5'-phosphate + Diphosphate <-> Orotate + 5-Phospho-alpha-D-ribose 1-diphosphate  (cytosol)
   Genes: contig00004_366

14. Glutamine phosphoribosyldiphosphate amidotransferase (GLUPRT), EC 2.4.2.14
   L-Glutamine + H2O + 5-Phospho-alpha-D-ribose 1-diphosphate -> L-Glutamate + Diphosphate + 5-Phospho-beta-D-ribosylamine  (cytosol)
   Genes: contig00009_15

15. Phosphoribosylglycinamide synthase (PRAGSr), EC 6.3.4.13
   ATP + Glycine + 5-Phospho-beta-D-ribosylamine <-> ADP + N1-(5-Phospho-D-ribosyl)glycinamide + H+ + Phosphate  (cytosol)
   Genes: contig00009_19

16. GAR transformylase-T (GART), EC 2.1.2.-
   ATP + Formate + N1-(5-Phospho-D-ribosyl)glycinamide -> ADP + N2-Formyl-N1-(5-phospho-D-ribosyl)glycinamide + H+ + Phosphate  (cytosol)
   Genes: contig00002_997

17. IMP dehydrogenase (IMPD), EC 1.1.1.205
   H2O + IMP + Nicotinamide adenine dinucleotide -> H+ + Nicotinamide adenine dinucleotide - reduced + Xanthosine 5'-phosphate  (cytosol)
   Genes: contig00019_1

18. GMP synthase (GMPS2), EC 6.3.5.2
   ATP + L-Glutamine + H2O + Xanthosine 5'-phosphate -> AMP + L-Glutamate + GMP + 2 H+ + Diphosphate  (cytosol)
   Genes: contig00005_343 or contig00013_4

19. Guanylate kinase  GMPdATP (GK2), EC 2.7.4.8
   DATP + GMP <-> DADP + GDP  (cytosol)
   Genes: contig00004_264

20. Orotidine-5'-phosphate decarboxylase (OMPDC), EC 4.1.1.23
   H+ + Orotidine 5'-phosphate -> CO2 + UMP  (cytosol)
   Genes: contig00004_367

21. Phosphoribosylaminoimidazolesuccinocarboxamide synthase (PRASCSi), EC 6.3.2.6
   5-amino-1-(5-phospho-D-ribosyl)imidazole-4-carboxylate + L-Aspartate + ATP -> (S)-2-[5-Amino-1-(5-phospho-D-ribosyl)imidazole-4-carboxamido]succinate + ADP + H+ + Phosphate  (cytosol)
   Genes: contig00009_11

Genes: contig00009_10, contig00003_459, contig00009_18, contig00004_371, contig00019_39, contig00017_64, contig00004_370, contig00009_17, contig00002_997, contig00004_264, contig00009_15, contig00005_343, contig00013_4, contig00019_1, contig00004_367, contig00004_366, contig00009_19, contig00009_16, contig00009_11, contig00020_24